Pyrimidine metabolism in Sulfobacillus acidophilus (strain TPY)
Subsystem of Path2Models BMID000000140510, a genome-scale metabolic model of Sulfobacillus acidophilus (strain TPY). It holds 63 reactions and 70 genes.
The model assigns no subsystems; reactions are grouped by the KEGG pathway of their KEGG reaction, so a group may be only a fragment of its pathway. Arrows are two-way because the pipeline did not curate directions.

1. ATP:UMP phosphotransferase, EC 2.7.4.14, 2.7.4.22, 2.7.4.25, 2.7.4.4
   UDP + ADP <=> ATP + UMP(2-)  (intracellular)
   Genes: TPY_1716 or TPY_1556 or MetaCyc_GH78_1554_MONOMER or MetaCyc_GH78_1713_MONOMER

2. UMP:diphosphate phospho-alpha-D-ribosyltransferase, EC 2.4.2.9
   uracil + 5-phosphoribosyl diphosphate <=> diphosphate(3-) + UMP(2-)  (intracellular)
   Genes: TPY_0803 or TPY_3449 or MetaCyc_GH78_805_MONOMER

3. Orotidine-5'-phosphate:diphosphate phospho-alpha-D-ribosyl-transferase, EC 2.4.2.10
   orotate + 5-phosphoribosyl diphosphate <=> diphosphate(3-) + orotidine 5'-phosphate(3-)  (intracellular)
   Genes: TPY_3441 or MetaCyc_GH78_3438_MONOMER

4. orotidine-5'-phosphate carboxy-lyase (UMP-forming), EC 4.1.1.23
   H(+) + orotidine 5'-phosphate(3-) <=> CO(2) + UMP(2-)  (intracellular)
   Genes: TPY_3442 or MetaCyc_GH78_3439_MONOMER

5. N-Carbamoyl-beta-alanine amidohydrolase, EC 3.5.1.6
   2 H(+) + H2O + N-carbamoyl-beta-alaninate <=> CO(2) + beta-alanine zwitterion + NH4(+)  (intracellular)
   Genes: MetaCyc_GH78_1318_MONOMER

6. CTP aminohydrolase, EC 3.5.4.13
   H(+) + H2O + CTP(3-) <=> UTP (3-) + NH4(+)  (intracellular)
   Genes: TPY_2425

7. UTP:ammonia ligase (ADP-forming), EC 6.3.4.2
   2 H(+) + CTP(3-) + ADP + phosphate <=> UTP (3-) + NH4(+) + ATP  (intracellular)
   Genes: TPY_0147

8. Cytidine aminohydrolase, EC 3.5.4.5
   H(+) + H2O + cytidine <=> NH4(+) + uridine  (intracellular)
   Genes: TPY_0718

9. Cytosine aminohydrolase, EC 3.5.4.1
   H(+) + H2O + cytosine <=> NH4(+) + uracil  (intracellular)
   Genes: TPY_1340 or MetaCyc_GH78_1341_MONOMER

10. dCTP aminohydrolase, EC 3.5.4.13, 3.5.4.14
   H(+) + H2O + dCTP(3-) <=> NH4(+) + dUTP(3-)  (intracellular)
   Genes: TPY_2425 or MetaCyc_GH78_129_MONOMER or MetaCyc_GH78_2412_MONOMER

11. dUTP nucleotidohydrolase, EC 3.6.1.19, 3.6.1.23
   H2O + dUTP(3-) <=> H(+) + diphosphate(3-) + dUMP  (intracellular)
   Genes: TPY_1465 or TPY_0204 or TPY_1526 or MetaCyc_GH78_1463_MONOMER

12. ATP:dUMP phosphotransferase, EC 2.7.4.14, 2.7.4.22, 2.7.4.25, 2.7.4.4, 2.7.4.9, 2.7.4.-
   dUDP + ADP <=> dUMP + ATP  (intracellular)
   Genes: TPY_0173

13. ATP:deoxyuridine 5'-phosphotransferase, EC 2.7.1.21, 2.7.1.76
   H(+) + dUMP + ADP <=> ATP + 2'-deoxyuridine  (intracellular)
   Genes: TPY_2843 or MetaCyc_GH78_2839_MONOMER

14. Deoxycytidine aminohydrolase, EC 3.5.4.14, 3.5.4.5
   H(+) + H2O + 2'-deoxycytidine <=> NH4(+) + 2'-deoxyuridine  (intracellular)
   Genes: TPY_0718 or MetaCyc_GH78_129_MONOMER

15. deoxyuridine:orthophosphate 2-deoxy-D-ribosyltransferase, EC 2.4.2.1, 2.4.2.2, 2.4.2.23, 2.4.2.4
   2'-deoxyuridine + phosphate <=> uracil + 2-deoxy-alpha-D-ribose 1-phosphate(2-)  (intracellular)
   Genes: MetaCyc_GH78_1151_MONOMER

16. thymidine:phosphate deoxy-alpha-D-ribosyltransferase, EC 2.4.2.2, 2.4.2.4
   thymidine + phosphate <=> thymine + 2-deoxy-alpha-D-ribose 1-phosphate(2-)  (intracellular)
   Genes: MetaCyc_GH78_1151_MONOMER

17. 5-Methylcytosine aminohydrolase, EC 3.5.4.1
   H(+) + H2O + 5-methylcytosine <=> NH4(+) + thymine  (intracellular)
   Genes: TPY_1340

18. 5,6-Dihydrothymine:NADP+ oxidoreductase, EC 1.3.1.2
   H(+) + thymine + NADPH <=> NADP(+) + 5,6-dihydrothymine  (intracellular)
   Genes: MetaCyc_GH78_1321_MONOMER

19. 5,6-Dihydrothymine amidohydrolase, EC 3.5.2.2
   H2O + 5,6-dihydrothymine <=> H(+) + 3-ureido-isobutyrate  (intracellular)
   Genes: TPY_1321 or MetaCyc_GH78_461_MONOMER or MetaCyc_GH78_1322_MONOMER

20. 5,6-Dihydrothymine:NAD+ oxidoreductase, EC 1.3.1.1
   H(+) + NADH(2-) + thymine <=> 5,6-dihydrothymine + NAD(+)  (intracellular)
   Genes: MetaCyc_GH78_1321_MONOMER

21. (S)-dihydroorotate:NAD+ oxidoreductase, EC 1.3.1.14, 1.3.3.2, 1.3.99.11
   H(+) + NADH(2-) + orotate <=> (S)-dihydroorotate + NAD(+)  (intracellular)
   Genes: TPY_3443 or MetaCyc_GH78_3440_MONOMER

22. (S)-dihydroorotate amidohydrolase, EC 3.5.2.3
   H2O + (S)-dihydroorotate <=> H(+) + N-carbamoyl-L-aspartate(2-)  (intracellular)
   Genes: TPY_1342 or TPY_3447 or MetaCyc_GH78_3444_MONOMER

23. carbamoyl-phosphate:L-aspartate carbamoyltransferase, EC 2.1.3.2
   H(+) + N-carbamoyl-L-aspartate(2-) + phosphate <=> carbamoyl phosphate(2-) + L-aspartate(1-)  (intracellular)
   Genes: TPY_3448 or MetaCyc_GH78_3445_MONOMER

24. hydrogen-carbonate:L-glutamine amido-ligase (ADP-forming, carbamate-phosphorylating), EC 6.3.5.5
   H2O + 2 ATP + L-glutamine zwitterion + bicarbonate <=> 2 H(+) + carbamoyl phosphate(2-) + 2 ADP + L-glutamate + phosphate  (intracellular)
   Genes: TPY_3445 or TPY_3446 or MetaCyc_GH78_3442_MONOMER or MetaCyc_GH78_3443_MONOMER

25. UTP:L-glutamine amido-ligase (ADP-forming), EC 6.3.4.2
   2 H(+) + CTP(3-) + ADP + L-glutamate + phosphate <=> UTP (3-) + H2O + ATP + L-glutamine zwitterion  (intracellular)
   Genes: TPY_0147 or MetaCyc_GH78_151_MONOMER

26. UTP:RNA uridylyltransferase, EC 2.7.7.48, 2.7.7.52, 2.7.7.6
   diphosphate(3-) + A 3'-phosphopolynucleotide <=> UTP (3-) + A 3'-phosphopolynucleotide  (intracellular)
   Genes: TPY_0146 or TPY_0315 or TPY_0316 or TPY_0350 or TPY_1134

27. polyribonucleotide:phosphate uridylyltransferase, EC 2.7.7.8
   UDP + A 3'-phosphopolynucleotide <=> A 3'-phosphopolynucleotide + phosphate  (intracellular)
   Genes: TPY_1694

28. CTP:RNA cytidylyltransferase (DNA-directed), EC 2.7.7.48, 2.7.7.6
   A 3'-phosphopolynucleotide + CTP(3-) <=> diphosphate(3-) + A 3'-phosphopolynucleotide  (intracellular)
   Genes: TPY_0146 or TPY_0315 or TPY_0316 or TPY_0350 or TPY_1134

29. polyribonucleotide:phosphate cytidylyltransferase, EC 2.7.7.8
   CDP + A 3'-phosphopolynucleotide <=> A 3'-phosphopolynucleotide + phosphate  (intracellular)
   Genes: TPY_1694

30. Deoxycytidine triphosphate:DNA deoxynucleotidyltransferase (DNA-directed), EC 2.7.7.7
   diphosphate(3-) + DNA <=> dCTP(3-) + DNA  (intracellular)
   Genes: TPY_0002 or TPY_0128 or TPY_0175 or TPY_0686 or TPY_1056 or TPY_1706 or TPY_2672 or TPY_3428

31. ATP:dCDP phosphotransferase, EC 2.7.4.6
   H(+) + ATP + dCDP <=> dCTP(3-) + ADP  (intracellular)
   Genes: TPY_1759 or MetaCyc_GH78_1756_MONOMER

32. deoxythymidine triphosphate:DNA deoxynucleotidyltransferase (DNA-directed), EC 2.7.7.7
   diphosphate(3-) + DNA <=> dTTP(3-) + DNA  (intracellular)
   Genes: TPY_0002 or TPY_0128 or TPY_0175 or TPY_0686 or TPY_1056 or TPY_1706 or TPY_2672 or TPY_3428

33. ATP:dTDP phosphotransferase, EC 2.7.4.6
   H(+) + dTDP + ATP <=> dTTP(3-) + ADP  (intracellular)
   Genes: TPY_1759 or MetaCyc_GH78_1756_MONOMER

34. Uridine triphosphate pyrophosphohydrolase, EC 3.1.3.31, 3.1.4.1, 3.6.1.19, 3.6.1.23, 3.6.1.8, 3.6.1.9
   H(+) + diphosphate(3-) + UMP(2-) <=> UTP (3-) + H2O  (intracellular)
   Genes: TPY_0204 or TPY_1526

35. ATP:UDP phosphotransferase, EC 2.7.4.6
   H(+) + UDP + ATP <=> UTP (3-) + ADP  (intracellular)
   Genes: TPY_1759 or MetaCyc_GH78_1756_MONOMER

36. (S)-dihydroorotate:fumarate oxidoreductase, EC 1.3.98.1
   orotate + succinate(2-) <=> (S)-dihydroorotate + fumarate(2-)  (intracellular)
   Genes: TPY_3443

37. (S)-dihydroorotate:quinone oxidoreductase, EC 1.3.5.2
   orotate + a quinol <=> a quinone + (S)-dihydroorotate  (intracellular)
   Genes: TPY_3443

38. 5,6-Dihydrouracil:NAD+ oxidoreductase, EC 1.3.1.1
   H(+) + NADH(2-) + uracil <=> 5,6-dihydrouracil + NAD(+)  (intracellular)
   Genes: MetaCyc_GH78_1321_MONOMER

39. 5,6-Dihydrouracil amidohydrolase, EC 3.5.2.2
   H2O + 5,6-dihydrouracil <=> H(+) + N-carbamoyl-beta-alaninate  (intracellular)
   Genes: TPY_1321 or MetaCyc_GH78_461_MONOMER or MetaCyc_GH78_1322_MONOMER

40. 5,6-Dihydrouracil:NADP+ oxidoreductase, EC 1.3.1.1, 1.3.1.2
   H(+) + uracil + NADPH <=> NADP(+) + 5,6-dihydrouracil  (intracellular)
   Genes: MetaCyc_GH78_1321_MONOMER

41. NADPH:oxidized-thioredoxin oxidoreductase, EC 1.6.4.5, 1.8.1.9
   H(+) + thioredoxin disulfide + NADPH <=> thioredoxin + NADP(+)  (intracellular)
   Genes: TPY_1104 or TPY_3263 or MetaCyc_GH78_1070_MONOMER or MetaCyc_GH78_1105_MONOMER or MetaCyc_GH78_3763_MONOMER

42. 2'-Deoxyuridine 5'-diphosphate:oxidized-thioredoxin 2'-oxidoreductase, EC 1.17.4.1
   thioredoxin + UDP <=> thioredoxin disulfide + H2O + dUDP  (intracellular)
   Genes: TPY_1805 or MetaCyc_GH78_1802_MONOMER

43. ATP:dUDP phosphotransferase, EC 2.7.4.6
   H(+) + ATP + dUDP <=> dUTP(3-) + ADP  (intracellular)
   Genes: TPY_1759 or MetaCyc_GH78_1756_MONOMER

44. 2'-Deoxycytidine diphosphate:oxidized-thioredoxin 2'-oxidoreductase, EC 1.17.4.1
   thioredoxin + CDP <=> thioredoxin disulfide + H2O + dCDP  (intracellular)
   Genes: TPY_1805 or MetaCyc_GH78_1802_MONOMER

45. ATP:dCMP phosphotransferase, EC 2.7.4.14, 2.7.4.25, 2.7.4.-
   dCDP + ADP <=> dCMP(2-) + ATP  (intracellular)
   Genes: TPY_1556 or MetaCyc_GH78_1554_MONOMER

46. 2'-Deoxycytidine 5'-monophosphate phosphohydrolase, EC 3.1.3.-, 3.1.3.5
   H2O + dCMP(2-) <=> 2'-deoxycytidine + phosphate  (intracellular)
   Genes: TPY_1746

47. dCDP nucleotidohydrolase, EC 3.6.1.12, 3.6.1.15, 3.6.1.19, 3.6.1.6, 3.6.1.9
   H2O + dCDP <=> H(+) + dCMP(2-) + phosphate  (intracellular)
   Genes: TPY_1556

48. uracil hydro-lyase (adding D-ribose 5-phosphate;pseudouridine-5'-phosphate-forming), EC 3.2.-.-, 4.2.1.70
   H2O + pseudouridine 5'-phosphate(2-) <=> uracil + D-ribose 5-phosphate  (intracellular)
   Genes: TPY_0793

49. Uridine:phosphate alpha-D-ribosyltransferase, EC 2.4.2.2, 2.4.2.3
   uridine + phosphate <=> uracil + alpha-D-ribose 1-phosphate(2-)  (intracellular)
   Genes: MetaCyc_GH78_1151_MONOMER

50. Cytidine:orthophosphate alpha-D-ribosyltransferase, EC 2.4.2.2
   cytidine + phosphate <=> alpha-D-ribose 1-phosphate(2-) + cytosine  (intracellular)
   Genes: TPY_1150

51. Cytidine ribohydrolase, EC 3.2.2.1, 3.2.2.3, 3.2.2.8
   H2O + cytidine <=> beta-D-ribose + cytosine  (intracellular)
   Genes: TPY_1150

52. 5,10-Methylenetetrahydrofolate:dUMP C-methyltransferase, EC 2.1.1.45
   (6R)-5,10-methylenetetrahydrofolate + dUMP <=> dTMP + dihydrofolate(2-)  (intracellular)

53. ATP:dTMP phosphotransferase, EC 2.7.4.12, 2.7.4.9
   dTDP + ADP <=> dTMP + ATP  (intracellular)
   Genes: TPY_0173 or MetaCyc_GH78_175_MONOMER

54. Thymidylate 5'-phosphohydrolase, EC 3.1.3.35, 3.1.3.5
   H2O + dTMP <=> thymidine + phosphate  (intracellular)
   Genes: TPY_1746

55. ATP:thymidine 5'-phosphotransferase, EC 2.7.1.21
   H(+) + dTMP + ADP <=> ATP + thymidine  (intracellular)
   Genes: TPY_2843 or MetaCyc_GH78_2839_MONOMER

56. Uridine 5'-monophosphate phosphohydrolase, EC 3.1.3.1, 3.1.3.2, 3.1.3.25, 3.1.3.31, 3.1.3.5, 3.1.4.16
   H2O + UMP(2-) <=> uridine + phosphate  (intracellular)
   Genes: TPY_1746

57. GTP:uridine 5'-phosphotransferase, EC 2.7.1.48
   H(+) + uridine + GTP <=> H(+) + GDP(2-) + UMP(2-)  (intracellular)

58. GTP:cytidine 5'-phosphotransferase, EC 2.7.1.-, 2.7.1.48
   H(+) + cytidine + GTP <=> H(+) + GDP(2-) + CMP  (intracellular)

59. ATP:uridine 5'-phosphotransferase, EC 2.7.1.48
   H(+) + ADP + UMP(2-) <=> uridine + ATP  (intracellular)

60. ATP:CDP phosphotransferase, EC 2.7.4.3, 2.7.4.6
   H(+) + CDP + ATP <=> CTP(3-) + ADP  (intracellular)
   Genes: TPY_1759 or MetaCyc_GH78_1756_MONOMER

61. ATP:CMP phosphotransferase, EC 2.7.4.14, 2.7.4.25, 2.7.4.3
   CDP + ADP <=> ATP + CMP  (intracellular)
   Genes: TPY_1556 or MetaCyc_GH78_1554_MONOMER

62. Cytidine-5'-monophosphate phosphohydrolase, EC 3.1.3.1, 3.1.3.2, 3.1.3.5
   H2O + CMP <=> cytidine + phosphate  (intracellular)
   Genes: TPY_1746

63. ATP:cytidine 5'-phosphotransferase, EC 2.7.1.-, 2.7.1.48, 2.7.1.76
   H(+) + CMP + ADP <=> ATP + cytidine  (intracellular)